Pyrimidine synthesis in uncultured Ruminococcus sp ERR1022393
Subsystem of AGORA2 uncultured Ruminococcus sp ERR1022393, a genome-scale metabolic model of uncultured Ruminococcus sp ERR1022393, version 2.01. It holds 23 reactions and 23 genes.

1. Carbamoyl-Phosphate Synthase (Glutamine-Hydrolysing) (CBPS), EC 6.3.5.5
   2 ATP + L-glutamine + H2O + Bicarbonate -> 2 ADP + Carbamoyl phosphate + L-glutamate + 2 H+ + phosphate  (cytosol)
   Genes: (uncultured_Ruminococcus_sp_ERR1022393.RAST.CDS.5921 or uncultured_Ruminococcus_sp_ERR1022393.RAST.CDS.2580) and (uncultured_Ruminococcus_sp_ERR1022393.RAST.CDS.5922 or uncultured_Ruminococcus_sp_ERR1022393.RAST.CDS.2579)

2. aspartate carbamoyltransferase (ASPCT), EC 2.1.3.2
   L-aspartate + Carbamoyl phosphate -> N-Carbamoyl-L-aspartate + H+ + phosphate  (cytosol)
   Genes: uncultured_Ruminococcus_sp_ERR1022393.RAST.CDS.2387 or (uncultured_Ruminococcus_sp_ERR1022393.RAST.CDS.2388 or uncultured_Ruminococcus_sp_ERR1022393.RAST.CDS.3203)

3. Dihydroorotase (DHORTS), EC 3.5.2.3
   (S)-dihydroorotate + H2O <-> N-Carbamoyl-L-aspartate + H+  (cytosol)
   Genes: uncultured_Ruminococcus_sp_ERR1022393.RAST.CDS.1109 or uncultured_Ruminococcus_sp_ERR1022393.RAST.CDS.3555

4. CTP Synthase (Glutamine) (CTPS2), EC 6.3.4.2
   ATP + L-glutamine + H2O + UTP -> ADP + CTP + L-glutamate + 2 H+ + phosphate  (cytosol)
   Genes: uncultured_Ruminococcus_sp_ERR1022393.RAST.CDS.4260 or uncultured_Ruminococcus_sp_ERR1022393.RAST.CDS.3222

5. dihydoorotic acid dehydrogenase NAD (DHORD6)
   (S)-dihydroorotate + NAD+ <-> H+ + NADH + Orotate  (cytosol)
   Genes: (uncultured_Ruminococcus_sp_ERR1022393.RAST.CDS.3552 or uncultured_Ruminococcus_sp_ERR1022393.RAST.CDS.1113) or (uncultured_Ruminococcus_sp_ERR1022393.RAST.CDS.1112 or uncultured_Ruminococcus_sp_ERR1022393.RAST.CDS.3553)

6. Orotidine-5-phosphate pyrophosphate phosphoribosyltransferase (OROTPT), EC 2.4.2.10
   Orotate + 5-Phospho-alpha-D-ribose 1-diphosphate -> Orotidine 5-phosphate + Diphosphate  (cytosol)
   Genes: uncultured_Ruminococcus_sp_ERR1022393.RAST.CDS.4500 or uncultured_Ruminococcus_sp_ERR1022393.RAST.CDS.3152

7. Orotidine-5-Phosphate Decarboxylase (OMPDC), EC 4.1.1.23
   H+ + Orotidine 5-phosphate -> CO2 + UMP  (cytosol)
   Genes: uncultured_Ruminococcus_sp_ERR1022393.RAST.CDS.1110 or uncultured_Ruminococcus_sp_ERR1022393.RAST.CDS.3554

8. thymidine kinase GTPThymidine (TMDK2), EC 2.7.1.21
   GTP + Thymidine -> dTMP + GDP + H+  (cytosol)

9. Uridine Kinase (ATP:Uridine) (URIK1), EC 2.7.1.213, 2.7.1.48
   ATP + Uridine -> ADP + H+ + UMP  (cytosol)
   Genes: uncultured_Ruminococcus_sp_ERR1022393.RAST.CDS.4552 or uncultured_Ruminococcus_sp_ERR1022393.RAST.CDS.3298

10. cytidine kinase (dCTP:Cytidine) (URIK10), EC 2.7.1.48
   Cytidine + dCTP -> CMP + dCDP + H+  (cytosol)
   Genes: (uncultured_Ruminococcus_sp_ERR1022393.RAST.CDS.4552 or uncultured_Ruminococcus_sp_ERR1022393.RAST.CDS.3298) or uncultured_Ruminococcus_sp_ERR1022393.RAST.CDS.494

11. cytidine kinase (dUTP:Cytidine) (URIK11), EC 2.7.1.48
   Cytidine + dUTP -> CMP + dUDP + H+  (cytosol)
   Genes: (uncultured_Ruminococcus_sp_ERR1022393.RAST.CDS.3298 or uncultured_Ruminococcus_sp_ERR1022393.RAST.CDS.4552) or uncultured_Ruminococcus_sp_ERR1022393.RAST.CDS.494

12. cytidine kinase (dATP:Cytidine) (URIK12), EC 2.7.1.48
   Cytidine + dATP -> CMP + dADP + H+  (cytosol)
   Genes: (uncultured_Ruminococcus_sp_ERR1022393.RAST.CDS.4552 or uncultured_Ruminococcus_sp_ERR1022393.RAST.CDS.3298) or uncultured_Ruminococcus_sp_ERR1022393.RAST.CDS.494

13. cytidine kinase (dGTP:Cytidine) (URIK13), EC 2.7.1.48
   Cytidine + dGTP -> CMP + dGDP + H+  (cytosol)
   Genes: (uncultured_Ruminococcus_sp_ERR1022393.RAST.CDS.4552 or uncultured_Ruminococcus_sp_ERR1022393.RAST.CDS.3298) or uncultured_Ruminococcus_sp_ERR1022393.RAST.CDS.494

14. cytidine kinase (dTTP:Cytidine) (URIK14), EC 2.7.1.48
   Cytidine + dTTP -> CMP + dTDP + H+  (cytosol)
   Genes: (uncultured_Ruminococcus_sp_ERR1022393.RAST.CDS.3298 or uncultured_Ruminococcus_sp_ERR1022393.RAST.CDS.4552) or uncultured_Ruminococcus_sp_ERR1022393.RAST.CDS.494

15. uridine kinase (GTP:Uridine) (URIK2), EC 2.7.1.48
   GTP + Uridine -> GDP + H+ + UMP  (cytosol)
   Genes: uncultured_Ruminococcus_sp_ERR1022393.RAST.CDS.3298 or uncultured_Ruminococcus_sp_ERR1022393.RAST.CDS.4552

16. uridine kinase (ITP:Uridine) (URIK3), EC 2.7.1.48
   ITP(3-) + Uridine -> H+ + IDP(3-) + UMP  (cytosol)
   Genes: uncultured_Ruminococcus_sp_ERR1022393.RAST.CDS.3298 or uncultured_Ruminococcus_sp_ERR1022393.RAST.CDS.4552

17. uridine kinase (UTP:Uridine) (URIK4), EC 2.7.1.48
   Uridine + UTP -> H+ + UDP + UMP  (cytosol)
   Genes: (uncultured_Ruminococcus_sp_ERR1022393.RAST.CDS.3298 or uncultured_Ruminococcus_sp_ERR1022393.RAST.CDS.4552) or uncultured_Ruminococcus_sp_ERR1022393.RAST.CDS.494

18. uridine kinase (dCTP:Uridine) (URIK5), EC 2.7.1.48
   dCTP + Uridine -> dCDP + H+ + UMP  (cytosol)
   Genes: (uncultured_Ruminococcus_sp_ERR1022393.RAST.CDS.3298 or uncultured_Ruminococcus_sp_ERR1022393.RAST.CDS.4552) or uncultured_Ruminococcus_sp_ERR1022393.RAST.CDS.494

19. uridine kinase (dUTP:Uridine) (URIK6), EC 2.7.1.48
   dUTP + Uridine -> dUDP + H+ + UMP  (cytosol)
   Genes: (uncultured_Ruminococcus_sp_ERR1022393.RAST.CDS.3298 or uncultured_Ruminococcus_sp_ERR1022393.RAST.CDS.4552) or uncultured_Ruminococcus_sp_ERR1022393.RAST.CDS.494

20. uridine kinase (dATP:Uridine) (URIK7), EC 2.7.1.48
   dATP + Uridine -> dADP + H+ + UMP  (cytosol)
   Genes: (uncultured_Ruminococcus_sp_ERR1022393.RAST.CDS.3298 or uncultured_Ruminococcus_sp_ERR1022393.RAST.CDS.4552) or uncultured_Ruminococcus_sp_ERR1022393.RAST.CDS.494

21. uridine kinase (dGTP:Uridine) (URIK8), EC 2.7.1.48
   dGTP + Uridine -> dGDP + H+ + UMP  (cytosol)
   Genes: (uncultured_Ruminococcus_sp_ERR1022393.RAST.CDS.3298 or uncultured_Ruminococcus_sp_ERR1022393.RAST.CDS.4552) or uncultured_Ruminococcus_sp_ERR1022393.RAST.CDS.494

22. uridine kinase (dTTP:Uridine) (URIK9), EC 2.7.1.48
   dTTP + Uridine -> dTDP + H+ + UMP  (cytosol)
   Genes: (uncultured_Ruminococcus_sp_ERR1022393.RAST.CDS.4552 or uncultured_Ruminococcus_sp_ERR1022393.RAST.CDS.3298) or uncultured_Ruminococcus_sp_ERR1022393.RAST.CDS.494

23. yUMP synthetase (YUMPS), EC 4.2.1.70
   alpha-D-Ribose 5-phosphate + uracil <-> H2O + Pseudouridine 5-phosphate  (cytosol)
   Genes: uncultured_Ruminococcus_sp_ERR1022393.RAST.CDS.2904